Citric Acid Cycle in an organism or community that the file does not name
Subsystem of CP061848 (sDiegoMart/coralme), a genome-scale metabolic model of an organism or community that the file does not name. It holds 7 reactions and 11 genes.
The model file names no subsystems; reactions are grouped by the subsystem or pathway that their identifiers have in BiGG, VMH, KEGG or MetaCyc, so a group may be only a fragment of its pathway.

- H2O + Fumarate ⇌ L-Malate in the cytosol. Fumarase (EC 4.2.1.2), encoded by G_PA14_53220 [IE322_14980] or G_PA14_56300 [IE322_00990] or G_PA14_58030 [IE322_16735].
- L-Malate + Ubiquinone-8 → Oxaloacetate + Ubiquinol-8 in the cytosol. Malate dehydrogenase (ubiquinone 8 as acceptor) (EC 1.1.5.4), encoded by G_PA14_19470 [IE322_13490] or G_PA14_61400 [IE322_17520].
- H2O + Acetyl-CoA + Oxaloacetate → H+ + CoA + Citrate in the cytosol. Citrate synthase (EC 2.3.3.1, 2.3.3.16, 2.3.3.3), encoded by G_PA14_44070 [IE322_04420].
- Citrate ⇌ H2O + Cis-Aconitate in the cytosol. Aconitase (half-reaction A, Citrate hydro-lyase) (EC 4.2.1.3, 4.2.1.99), encoded by G_PA14_41470 [IE322_12465] or G_PA14_44290 [IE322_13525].
- H2O + Cis-Aconitate ⇌ Isocitrate in the cytosol. Aconitase (half-reaction B, Isocitrate hydro-lyase) (EC 4.2.1.3, 4.2.1.99), encoded by G_PA14_41470 [IE322_12465] or G_PA14_44290 [IE322_13525].
- NADP+ + Isocitrate ⇌ NADPH + 2-Oxoglutarate + CO2 in the cytosol. Isocitrate dehydrogenase (NADP) (EC 1.1.1.42), encoded by G_PA14_30180 [IE322_05255] or G_PA14_30190 [IE322_05260].
- CoA + S Succinyldihydrolipoamide → Succinyl-CoA + Dihydrolipoamide in the cytosol. Oxoglutarate dehydrogenase (dihydrolipoamide S-succinyltransferase) (EC 2.3.1.61), encoded by G_PA14_44000 [IE322_04450].